One subsystem of SRR9275225.asm1 (Gibbons-Lab/2021_microbiome_course_data), a genome-scale metabolic model of an organism or community that the file does not name: 7 reactions and 6 genes.
The model file names no subsystems; reactions are grouped by the subsystem or pathway that their identifiers have in BiGG, VMH, KEGG or MetaCyc, so a group may be only a fragment of its pathway.

- ATP + CoA + Hexadecanoate (n-C16:0) → AMP + Palmitoyl-CoA (n-C16:0CoA) + Diphosphate in the cytosol. Fatty acid  CoA ligase  hexadecanoate (EC 6.2.1.3), encoded by k141_14_19 or k141_23_7 or k141_37_15 or k141_38_82 or k141_71_48.
- ATP + CoA + Hexadecenoate (n-C16:1) → AMP + Hexadecenoyl-CoA (n-C16:1CoA) + Diphosphate in the cytosol. Fatty acid  CoA ligase  hexadecenoate, encoded by k141_14_19 or k141_23_7 or k141_37_15 or k141_38_82 or k141_71_48.
- ATP + CoA + Octadecanoate (n-C18:0) → AMP + Diphosphate + Stearoyl-CoA (n-C18:0CoA) in the cytosol. Fatty acid  CoA ligase  octadecanoate (EC 6.2.1.3), encoded by k141_14_19 or k141_23_7 or k141_37_15 or k141_38_82 or k141_71_48.
- ATP + CoA + Octadecenoate (n-C18:1) → AMP + Octadecenoyl-CoA (n-C18:1CoA) + Diphosphate in the cytosol. Fatty acid  CoA ligase  octadecenoate, encoded by k141_14_19 or k141_23_7 or k141_24_48 or k141_37_15 or k141_38_82 or k141_71_48.
- ATP + CoA + Vaccenic acid → AMP + Diphosphate + Vaccenyl coenzyme A in the cytosol. Fatty-acid--CoA ligase, encoded by k141_37_15 or k141_71_48.
- ATP + CoA + Linoleic acid (all cis C18:2) n-6 → AMP + Linoleic coenzyme A + Diphosphate in the cytosol. Linoleic acid:CoA ligase (AMP-forming) (EC 6.2.1.3), encoded by k141_14_19 or k141_23_7 or k141_37_15 or k141_38_82 or k141_71_48.
- ATP + CoA + Octanoate (n-C8:0) → AMP + Octanoyl-CoA (n-C8:0CoA) + Diphosphate in the cytosol. Fatty-acid--CoA ligase (octanoate) (EC 6.2.1.3), encoded by k141_14_19 or k141_23_7 or k141_37_15 or k141_38_82 or k141_71_48.

Genes: k141_14_19, k141_23_7, k141_37_15, k141_38_82, k141_71_48, k141_24_48

Subsystem: Fatty acid activation